Citrate cycle (TCA cycle) in Clostridiales bacterium CIM:MAG 1534 (metagenomic species pangenome msp_1382)
Subsystem of Gut microbiome atlas model msp_1382, a genome-scale metabolic model of Clostridiales bacterium CIM:MAG 1534 (metagenomic species pangenome msp_1382). It holds 9 reactions.
The model file names no subsystems; reactions are grouped by the subsystem or pathway that their identifiers have in BiGG, VMH, KEGG or MetaCyc, so a group may be only a fragment of its pathway.

- H+ + Oxalosuccinate => CO2 + 2-Oxoglutarate in the cytosol. Oxalosuccinate:NADP+ oxidoreductase (decarboxylating) (EC 1.1.1.42), no gene assigned.
- CoA + 2-Oxoglutarate + 2 Oxidizedferredoxin => CO2 + 2 H+ + Succinyl-CoA + 2 Reducedferredoxin in the cytosol. 2-oxoglutarate:ferredoxin oxidoreductase (decarboxylating) (EC 1.2.7.3), no gene assigned.
- ATP + Pyruvate + H2CO3 <=> ADP + Phosphate + Oxaloacetate + H+ in the cytosol. Pyruvate:carbon-dioxide ligase (ADP-forming) (EC 6.4.1.1), no gene assigned.
- H2O + Acetyl-CoA + Oxaloacetate => CoA + H+ + Citrate in the cytosol. Citrate oxaloacetate-lyase ((pro-3S)-CH2COO- -> acetyl-CoA) (EC 2.3.3.1, 2.3.3.3, 4.1.3.7), no gene assigned.
- Citrate <=> H2O + cis-Aconitate in the cytosol. citrate hydro-lyase (EC 4.2.1.3, 4.2.1.4), no gene assigned.
- Isocitrate <=> H2O + cis-Aconitate in the cytosol. isocitrate hydro-lyase (EC 4.2.1.3), no gene assigned.
- L-Malate <=> H2O + Fumarate in the cytosol. (S)-Malate hydro-lyase (EC 4.2.1.2), no gene assigned.
- Succinate + Q <=> Fumarate + QH2 in the cytosol. Succinate:ubiquinone oxidoreductase (EC 1.3.5.1), no gene assigned.
- NADPH + H+ + Oxalosuccinate => NADP + Isocitrate in the cytosol. Isocitrate:NADP+ oxidoreductase (decarboxylating) (EC 1.1.1.42), no gene assigned.